One subsystem of KBase model GCF_000192745.1, a genome-scale metabolic model of Polymorphum gilvum SL003B-26A1: 3 reactions and 7 genes.
The model file names no subsystems; reactions are grouped by the subsystem or pathway that their identifiers have in BiGG, VMH, KEGG or MetaCyc, so a group may be only a fragment of its pathway.

1. (R)-3-Hydroxybutanoate:NAD+ oxidoreductase, EC 1.1.1.30
   NAD + (R)-3-Hydroxybutanoate <-> NADH + H+ + Acetoacetate  (cytosol)
   Genes: SL003B_RS09395 and SL003B_RS01640 and SL003B_RS05725
   KEGG R01361

2. succinyl-CoA:acetoacetate CoA-transferase, EC 2.8.3.5
   Succinyl-CoA + Acetoacetate <-> Succinate + Acetoacetyl-CoA  (cytosol)
   Genes: SL003B_RS17745 or SL003B_RS17750
   KEGG R00410

3. (S)-3-hydroxy-3-methylglutaryl-CoA acetoacetate-lyase (acetyl-CoA-forming), EC 4.1.3.4
   HMG-CoA <-> Acetyl-CoA + Acetoacetate  (cytosol)
   Genes: SL003B_RS01905 and SL003B_RS20620
   KEGG R01360

Subsystem: Synthesis and degradation of ketone bodies